Cobalamin synthesis in Bradyrhizobium diazoefficiens USDA 110
Subsystem of Bradyrhizobium japonicum USDA 110 SEED model (ModelSEED/ProjectNotebooks), a genome-scale metabolic model of Bradyrhizobium diazoefficiens USDA 110. It holds 6 reactions and 6 genes.

1. L-threonine-O-3-phosphate carboxy-lyase, EC 4.1.1.81
   H+ + L-Threonine phosphate → CO2 + (R)-1-Aminopropan-2-yl phosphate  (cytosol)
   Genes: peg.3258

2. Nicotinate-nucleotide:dimethylbenzimidazole, EC 2.4.2.21
   Nicotinate ribonucleotide + Dimethylbenzimidazole ⇌ H+ + Niacin + alpha-Ribazole 5'-phosphate  (cytosol)
   Genes: peg.3276

3. alpha-ribazole 5-phosphate phosphatase, EC 3.1.3.73
   H2O + alpha-Ribazole 5'-phosphate → Phosphate + H+ + alpha-Ribazole  (cytosol)
   Genes: peg.3277

4. Adenosylcobalamin 5'-phosphate synthase, EC 2.7.8.26
   alpha-Ribazole + Adenosylcobinamide-GDP ⇌ GMP + Calomide  (cytosol)
   Genes: peg.3255

5. Adenosyl cobinamide phosphate guanyltransferase, EC 2.7.7.62
   GTP + H+ + Adenosyl cobinamide phosphate ⇌ PPi + Adenosylcobinamide-GDP  (cytosol)
   Genes: peg.3256

6. adenosylcobyric acid synthase (glutamine-hydrolysing), EC 6.3.5.10
   4 H2O + 4 ATP + 4 L-Glutamine + Adenosyl cobyrinate diamide ⇌ 4 ADP + 4 Phosphate + 4 L-Glutamate + 4 H+ + Adenosylcobyric acid  (cytosol)
   Genes: peg.3259

Genes: peg.3277, peg.3258, peg.3276, peg.3255, peg.3256, peg.3259